Pyruvate metabolism in Clostridioides difficile
Subsystem of 1496.897 (emmamglass/PATHGENN), a genome-scale metabolic model of Clostridioides difficile. It holds 10 reactions and 26 genes.
The model file names no subsystems; reactions are grouped by the subsystem or pathway that their identifiers have in BiGG, VMH, KEGG or MetaCyc, so a group may be only a fragment of its pathway.
The model names genes by KEGG entries, such as ckl:CKL_3322. These are probably homologs, not this organism's own genes.

- (R)-S-Lactoylglutathione + H2O ⇌ D-Lactate + GSH + H+ in the cytosol. Glyoxalase Ii (EC 3.1.2.6), encoded by ckl:CKL_3322 or cno:NT01CX_1846 or aaq:AOC05_04190 or hals:D7D81_11320 or cck:Ccar_10345 or paej:H70737_11670 or roc:HF520_14930 or mett:CIT01_07950 or haxi:HAALTHF_35130n or asul:DFR86_10350 or cdf:CD630_27420.
- (R)-S-Lactoylglutathione ⇌ 2-Oxopropanal + GSH in the cytosol. (R)-S-Lactoylglutathione methylglyoxal-lyase (isomerizing) (EC 4.4.1.5), encoded by efc:EFAU004_01644 or cdf:CD630_11340 or pdc:CDIF630_03933 or pdu:PDUR_27595.
- L-Lactate ⇌ D-Lactate in the cytosol. Lactate Racemase (EC 5.1.2.1), encoded by cdf:CD630_11700.
- NAD + D-Lactate ⇌ NADH + Pyruvate + H+ in the cytosol. D-Lactate Dehydrogenase (EC 1.1.1.28), encoded by cdf:CD630_03940.
- CoA + Pyruvate ⇌ Acetyl-CoA + Formate in the cytosol. Pyruvate Formate Lyase (EC 2.3.1.54), encoded by ctae:BGI42_07810 or cdf:CD630_07590 or pca:Pcar_1397 or cale:FDN13_05170.
- H2O + Acetyl-CoA → CoA + Acetate + H+ in the cytosol. Acetyl-CoA hydrolase (EC 3.1.2.1), encoded by rle:pRL90030.
- ATP + Phosphate + Pyruvate → PPi + AMP + Phosphoenolpyruvate + 2 H+ in the cytosol. Ppdk (EC 2.7.9.1), encoded by cdc:CD196_2254.
- NTP + Pyruvate ⇌ NDP + Phosphoenolpyruvate + H+ in the cytosol. NTP:pyruvate O2-phosphotransferase (EC 2.7.1.40), encoded by cdf:CD630_33940.
- H2O + ATP + Pyruvate → Phosphate + AMP + Phosphoenolpyruvate + 3 H+ in the cytosol. ATP:pyruvate, water phosphotransferase (EC 2.7.9.2), encoded by bsu:BSU35190.
- NAD + L-Malate ⇌ NADH + CO2 + Pyruvate in the cytosol. 'malic' enzyme (EC 1.1.1.38, 1.1.1.39), encoded by pdc:CDIF630_01141.

Genes: ckl:CKL_3322, cno:NT01CX_1846, aaq:AOC05_04190, hals:D7D81_11320, cck:Ccar_10345, paej:H70737_11670, roc:HF520_14930, mett:CIT01_07950, haxi:HAALTHF_35130n, asul:DFR86_10350, cdf:CD630_27420, ctae:BGI42_07810, cdf:CD630_07590, pca:Pcar_1397, cale:FDN13_05170, efc:EFAU004_01644, cdf:CD630_11340, pdc:CDIF630_03933, pdu:PDUR_27595, cdc:CD196_2254, bsu:BSU35190, pdc:CDIF630_01141, cdf:CD630_11700, cdf:CD630_03940, rle:pRL90030, cdf:CD630_33940